Metabolic pathways - Brevibacillus brevis (part 4 of 8)
KEGG pathway bbe01100
Organism: Brevibacillus brevis (Prokaryotes > Bacteria > Bacilli > Brevibacillus)
Genes are placed on KEGG's reference pathway by orthology. The organism may not use every step.

beta-Oxidation (module M00087, partly present):
11) (S)-3-Hydroxydodecanoyl-CoA <=> 3-Oxododecanoyl-CoA. (S)-3-Hydroxydodecanoyl-CoA + NAD+ <=> 3-Oxododecanoyl-CoA + NADH + H+ (R04741, EC 1.1.1.35). Catalysed by 3-hydroxyacyl-CoA dehydrogenase: fadN.
12) 3-Oxododecanoyl-CoA <=> Decanoyl-CoA + Acetyl-CoA. Decanoyl-CoA + Acetyl-CoA <=> CoA + 3-Oxododecanoyl-CoA (R04742, EC 2.3.1.16). Catalysed by acetyl-CoA acyltransferase: fadA.
13) Decanoyl-CoA <=> trans-Dec-2-enoyl-CoA. Reaction R04754. No gene is listed for this step.
14) trans-Dec-2-enoyl-CoA <=> (S)-Hydroxydecanoyl-CoA. (S)-Hydroxydecanoyl-CoA <=> trans-Dec-2-enoyl-CoA + H2O (R04744, EC 4.2.1.17). Catalysed by enoyl-CoA hydratase: paaF; enoyl-CoA hydratase: fadB.
15) (S)-Hydroxydecanoyl-CoA <=> 3-Oxodecanoyl-CoA. (S)-Hydroxydecanoyl-CoA + NAD+ <=> 3-Oxodecanoyl-CoA + NADH + H+ (R04743, EC 1.1.1.35). Catalysed by 3-hydroxyacyl-CoA dehydrogenase: fadN.
16) 3-Oxodecanoyl-CoA <=> Octanoyl-CoA + Acetyl-CoA. Octanoyl-CoA + Acetyl-CoA <=> CoA + 3-Oxodecanoyl-CoA (R03778, EC 2.3.1.16). Catalysed by acetyl-CoA acyltransferase: fadA.
17) Octanoyl-CoA <=> trans-Oct-2-enoyl-CoA. Reaction R03777. No gene is listed for this step.
18) trans-Oct-2-enoyl-CoA <=> (S)-3-Hydroxyoctanoyl-CoA. (S)-3-Hydroxyoctanoyl-CoA <=> trans-Oct-2-enoyl-CoA + H2O (R04746, EC 4.2.1.17). Catalysed by enoyl-CoA hydratase: paaF; enoyl-CoA hydratase: fadB.
19) (S)-3-Hydroxyoctanoyl-CoA <=> 3-Oxooctanoyl-CoA. (S)-3-Hydroxyoctanoyl-CoA + NAD+ <=> 3-Oxooctanoyl-CoA + NADH + H+ (R04745, EC 1.1.1.35). Catalysed by 3-hydroxyacyl-CoA dehydrogenase: fadN.
20) 3-Oxooctanoyl-CoA <=> Hexanoyl-CoA + Acetyl-CoA. Hexanoyl-CoA + Acetyl-CoA <=> CoA + 3-Oxooctanoyl-CoA (R04747, EC 2.3.1.16). Catalysed by acetyl-CoA acyltransferase: fadA.
21) Hexanoyl-CoA <=> trans-Hex-2-enoyl-CoA. Hexanoyl-CoA + FAD <=> trans-Hex-2-enoyl-CoA + FADH2 (R04751, EC 1.3.8.1). Catalysed by butyryl-CoA dehydrogenase: acdA (BBR47_54960).
22) trans-Hex-2-enoyl-CoA <=> (S)-Hydroxyhexanoyl-CoA. (S)-Hydroxyhexanoyl-CoA <=> trans-Hex-2-enoyl-CoA + H2O (R04749, EC 4.2.1.17). Catalysed by enoyl-CoA hydratase: paaF.
23) (S)-Hydroxyhexanoyl-CoA <=> 3-Oxohexanoyl-CoA. (S)-Hydroxyhexanoyl-CoA + NAD+ <=> 3-Oxohexanoyl-CoA + NADH + H+ (R04748, EC 1.1.1.35). Catalysed by 3-hydroxyacyl-CoA dehydrogenase: fadN.
24) 3-Oxohexanoyl-CoA <=> Butanoyl-CoA + Acetyl-CoA. Acetyl-CoA + Butanoyl-CoA <=> CoA + 3-Oxohexanoyl-CoA (R01177, EC 2.3.1.16, 2.3.1.9). Catalysed by acetyl-CoA C-acetyltransferase: BBR47_16650, BBR47_21950, BBR47_49980, BBR47_54580, mmgA (BBR47_54990); acetyl-CoA acyltransferase: fadA.
25) Butanoyl-CoA <=> Crotonoyl-CoA. Butanoyl-CoA + FAD <=> FADH2 + Crotonoyl-CoA (R01175, EC 1.3.8.1). Catalysed by butyryl-CoA dehydrogenase: acdA.
26) Crotonoyl-CoA <=> (S)-3-Hydroxybutanoyl-CoA. (S)-3-Hydroxybutanoyl-CoA <=> Crotonoyl-CoA + H2O (R03026, EC 4.2.1.150, 4.2.1.17). Catalysed by enoyl-CoA hydratase: paaF; short-chain-enoyl-CoA hydratase: BBR47_27340, BBR47_38560; enoyl-CoA hydratase: fadB.
27) (S)-3-Hydroxybutanoyl-CoA <=> Acetoacetyl-CoA. (S)-3-Hydroxybutanoyl-CoA + NAD+ <=> Acetoacetyl-CoA + NADH + H+ (R01975, EC 1.1.1.35). Catalysed by 3-hydroxyacyl-CoA dehydrogenase: fadN.
28) Acetoacetyl-CoA <=> Acetyl-CoA. 2 Acetyl-CoA <=> CoA + Acetoacetyl-CoA (R00238, EC 2.3.1.16, 2.3.1.9). Catalysed by acetyl-CoA C-acetyltransferase: BBR47_16650, BBR47_21950, BBR47_49980, BBR47_54580, mmgA; acetyl-CoA acyltransferase: fadA.

Cobalamin biosynthesis, anaerobic, uroporphyrinogen III => sirohydrochlorin => cobyrinate a,c-diamide (module M00924, partly present):
1) Uroporphyrinogen III <=> Precorrin 2. 2 S-Adenosyl-L-methionine + Uroporphyrinogen III <=> 2 S-Adenosyl-L-homocysteine + Precorrin 2 (R03194, EC 2.1.1.107). Catalysed by uroporphyrin-III C-methyltransferase: BBR47_12570; uroporphyrinogen III methyltransferase / synthase: BBR47_42680.
2) Precorrin 2 <=> Sirohydrochlorin. Precorrin 2 + NAD+ <=> Sirohydrochlorin + NADH + H+ (R03947, EC 1.3.1.76). Catalysed by precorrin-2 dehydrogenase: BBR47_12580.
3) Sirohydrochlorin <=> Cobalt-sirohydrochlorin. Sirohydrochlorin + Cobalt ion <=> Cobalt-sirohydrochlorin + 2 H+ (R05807, EC 4.99.1.3). Catalysed by sirohydrochlorin cobaltochelatase: cbiX (BBR47_12460).
4) Cobalt-sirohydrochlorin <=> Cobalt-factor III. Cobalt-sirohydrochlorin + S-Adenosyl-L-methionine <=> Cobalt-factor III + S-Adenosyl-L-homocysteine (R05808, EC 2.1.1.151). Catalysed by precorrin-2/cobalt-factor-2 C20-methyltransferase: cbiL (BBR47_12510).
5) Cobalt-factor III <=> Cobalt-precorrin 4. S-Adenosyl-L-methionine + Cobalt-factor III + Reduced acceptor <=> S-Adenosyl-L-homocysteine + Cobalt-precorrin 4 + Acceptor (R11580, EC 2.1.1.272). Catalysed by cobalt-factor III methyltransferase: cbiH60 (BBR47_12450).
6) Cobalt-precorrin 4 <=> Cobalt-precorrin 5A. Cobalt-precorrin 4 + S-Adenosyl-L-methionine <=> Cobalt-precorrin 5A + S-Adenosyl-L-homocysteine (R05810, EC 2.1.1.271). Catalysed by precorrin-4/cobalt-precorrin-4 C11-methyltransferase: cbiF (BBR47_12520).
7) Cobalt-precorrin 5A <=> Cobalt-precorrin 5B. Cobalt-precorrin 5A + H2O <=> Cobalt-precorrin 5B + Acetaldehyde (R07772, EC 3.7.1.12). Catalysed by cobalt-precorrin 5A hydrolase: cbiG (BBR47_12530).
8) Cobalt-precorrin 5B <=> Cobalt-precorrin 6. Cobalt-precorrin 5B + S-Adenosyl-L-methionine <=> Cobalt-precorrin 6 + S-Adenosyl-L-homocysteine (R07773, EC 2.1.1.195). Catalysed by cobalt-precorrin-5B (C1)-methyltransferase: cbiD (BBR47_12490).
9) Cobalt-precorrin 6 <=> Cobalt-dihydro-precorrin 6. Cobalt-precorrin 6 + NADH + H+ <=> Cobalt-dihydro-precorrin 6 + NAD+ (R05812, EC 1.3.1.106). Catalysed by precorrin-6A/cobalt-precorrin-6A reductase: cbiJ (BBR47_12470).
10) Cobalt-dihydro-precorrin 6 <=> Cobalt-precorrin 7. Cobalt-dihydro-precorrin 6 + S-Adenosyl-L-methionine <=> Cobalt-precorrin 7 + S-Adenosyl-L-homocysteine + CO2 (R07774, EC 2.1.1.196). Catalysed by precorrin-6B C5,15-methyltransferase / cobalt-precorrin-6B C5,C15-methyltransferase: cbiET (BBR47_12500).
11) Cobalt-precorrin 7 <=> Cobalt-precorrin 8. Cobalt-precorrin 7 + S-Adenosyl-L-methionine <=> Cobalt-precorrin 8 + S-Adenosyl-L-homocysteine (R07775, EC 2.1.1.289). Catalysed by precorrin-6B C5,15-methyltransferase / cobalt-precorrin-6B C5,C15-methyltransferase: cbiET.
12) Cobalt-precorrin 8 <=> Cobyrinate (R05814, EC 5.4.99.60). Catalysed by precorrin-8X/cobalt-precorrin-8 methylmutase: cbiC (BBR47_12480).
13) Cobyrinate <=> Cob(II)yrinate a,c diamide. Cobyrinate + 2 L-Glutamine + 2 ATP + 2 H2O <=> Cob(II)yrinate a,c diamide + 2 L-Glutamate + 2 ADP + 2 Orthophosphate (R05815, EC 6.3.5.11). Catalysed by cobyrinic acid a,c-diamide synthase: cobB (BBR47_12540).

Pentose phosphate pathway (Pentose phosphate cycle) (module M00004, partly present):
1) beta-D-Glucose 6-phosphate <=> D-Glucono-1,5-lactone 6-phosphate. beta-D-Glucose 6-phosphate + NADP+ <=> D-Glucono-1,5-lactone 6-phosphate + NADPH + H+ (R02736, EC 1.1.1.363, 1.1.1.49). Catalysed by glucose-6-phosphate 1-dehydrogenase: zwf (BBR47_37600). Alternatively: beta-D-Glucose 6-phosphate + NAD+ <=> D-Glucono-1,5-lactone 6-phosphate + NADH + H+ (R10907, EC 1.1.1.363). Catalysed by glucose-6-phosphate 1-dehydrogenase: zwf.
2) D-Glucono-1,5-lactone 6-phosphate <=> 6-Phospho-D-gluconate. Reaction R02035. No gene is listed for this step.
3) 6-Phospho-D-gluconate <=> D-Ribulose 5-phosphate. 6-Phospho-D-gluconate + NADP+ <=> D-Ribulose 5-phosphate + CO2 + NADPH + H+ (R01528, EC 1.1.1.44). Catalysed by 6-phosphogluconate dehydrogenase: BBR47_27330. Alternatively: 6-Phospho-D-gluconate + NAD+ <=> D-Ribulose 5-phosphate + CO2 + NADH + H+ (R10221, EC 1.1.1.343). Catalysed by 6-phosphogluconate dehydrogenase: BBR47_27330.
4) D-Ribulose 5-phosphate <=> D-Xylulose 5-phosphate. Reaction R01529 (rpe), as in step 4 of module M00007.
5) From the product of step 3: D-Ribulose 5-phosphate <=> D-Ribose 5-phosphate. Reaction R01056 (rpiB), as in step 5 of module M00007.
6) D-Ribose 5-phosphate + D-Xylulose 5-phosphate <=> Sedoheptulose 7-phosphate + D-Glyceraldehyde 3-phosphate. Reaction R01641 (tktA), as in step 3 of module M00007.
7) Sedoheptulose 7-phosphate + D-Glyceraldehyde 3-phosphate <=> D-Erythrose 4-phosphate + D-Fructose 6-phosphate. Reaction R08575 (tal), as in step 2 of module M00007.
8) D-Erythrose 4-phosphate + D-Xylulose 5-phosphate <=> D-Fructose 6-phosphate + D-Glyceraldehyde 3-phosphate. Reaction R01067 (tktA), as in step 1 of module M00007.
9) D-Fructose 6-phosphate <=> alpha-D-Glucose 6-phosphate. Reaction R13199 (pgi), as in step 2 of module M00001.
10) alpha-D-Glucose 6-phosphate <=> beta-D-Glucose 6-phosphate (R02739, EC 5.3.1.9). Catalysed by glucose-6-phosphate isomerase: pgi; glucose/mannose-6-phosphate isomerase: pgi.

Heme biosynthesis, plants and bacteria, glutamate => heme (module M00121, partly present):
1) L-Glutamate <=> L-Glutamyl-tRNA(Glu). tRNA(Glu) + L-Glutamate + ATP <=> L-Glutamyl-tRNA(Glu) + Diphosphate + AMP (R05578, EC 6.1.1.24). Catalysed by nondiscriminating glutamyl-tRNA synthetase: gltX (BBR47_01960).
2) L-Glutamyl-tRNA(Glu) <=> (S)-4-Amino-5-oxopentanoate. Reaction R04109 (hemA), as in step 1 of module M00926.
3) (S)-4-Amino-5-oxopentanoate <=> 5-Aminolevulinate. Reaction R02272 (gsaB, hemL), as in step 2 of module M00926.
4) 5-Aminolevulinate <=> Porphobilinogen. Reaction R00036 (hemB), as in step 3 of module M00926.
5) Porphobilinogen <=> Hydroxymethylbilane. Reaction R00084 (hemC), as in step 4 of module M00926.
6) Hydroxymethylbilane <=> Uroporphyrinogen III. Reaction R03165 (hemD, BBR47_42680), as in step 5 of module M00926.
7) Uroporphyrinogen III <=> Coproporphyrinogen III. Reaction R03197 (hemE), as in step 6 of module M00926.
8) Coproporphyrinogen III <=> Protoporphyrinogen IX. Coproporphyrinogen III + 2 S-Adenosyl-L-methionine <=> Protoporphyrinogen IX + 2 CO2 + 2 L-Methionine + 2 5'-Deoxyadenosine (R06895, EC 1.3.98.3). Catalysed by oxygen-independent coproporphyrinogen III oxidase: hemZ (BBR47_18880).
9) Protoporphyrinogen IX <=> Protoporphyrin. Protoporphyrinogen IX + 3 Oxygen <=> Protoporphyrin + 3 Hydrogen peroxide (R03222, EC 1.3.3.4). Catalysed by protoporphyrinogen/coproporphyrinogen III oxidase: hemY.
10) Protoporphyrin <=> Heme. Protoporphyrin + Fe2+ <=> Heme + 2 H+ (R00310, EC 4.98.1.1). Catalysed by protoporphyrin/coproporphyrin ferrochelatase: BBR47_08270, hemH.

Lysine biosynthesis, acetyl-DAP pathway, aspartate => lysine (module M00525, partly present):
1) L-Aspartate <=> 4-Phospho-L-aspartate. Reaction R00480 (lysC, dapG, yclM), as in step 1 of module M00017.
2) 4-Phospho-L-aspartate <=> L-Aspartate 4-semialdehyde. Reaction R02291 (asd), as in step 2 of module M00017.
3) L-Aspartate 4-semialdehyde <=> (2S,4S)-4-Hydroxy-2,3,4,5-tetrahydrodipicolinate. Reaction R10147 (dapA), as in step 3 of module M00527.
4) (2S,4S)-4-Hydroxy-2,3,4,5-tetrahydrodipicolinate <=> 2,3,4,5-Tetrahydrodipicolinate. Reaction R04198 (dapB), as in step 4 of module M00527. Alternatively: Reaction R04199 (dapB), as in step 4 of module M00527.
5) 2,3,4,5-Tetrahydrodipicolinate <=> N-Acetyl-L-2-amino-6-oxopimelate. 2,3,4,5-Tetrahydrodipicolinate + Acetyl-CoA + H2O <=> N-Acetyl-L-2-amino-6-oxopimelate + CoA (R04364, EC 2.3.1.89). Catalysed by tetrahydrodipicolinate N-acetyltransferase: dapD (BBR47_39110).
6) N-Acetyl-L-2-amino-6-oxopimelate <=> N6-Acetyl-LL-2,6-diaminoheptanedioate. Reaction R04467. No gene is listed for this step.
7) N6-Acetyl-LL-2,6-diaminoheptanedioate <=> LL-2,6-Diaminoheptanedioate. N6-Acetyl-LL-2,6-diaminoheptanedioate + H2O <=> Acetate + LL-2,6-Diaminoheptanedioate (R02733, EC 3.5.1.47). Catalysed by N-acetyldiaminopimelate deacetylase: dapE (BBR47_39090).
8) LL-2,6-Diaminoheptanedioate <=> meso-2,6-Diaminoheptanedioate. Reaction R02735 (BBR47_28630, dapF), as in step 6 of module M00527.
9) meso-2,6-Diaminoheptanedioate <=> L-Lysine. Reaction R00451 (lysA, BBR47_42450), as in step 7 of module M00527.

Lysine biosynthesis, succinyl-DAP pathway, aspartate => lysine (module M00016, partly present):
1) L-Aspartate <=> 4-Phospho-L-aspartate. Reaction R00480 (lysC, dapG, yclM), as in step 1 of module M00017.
2) 4-Phospho-L-aspartate <=> L-Aspartate 4-semialdehyde. Reaction R02291 (asd), as in step 2 of module M00017.
3) L-Aspartate 4-semialdehyde <=> (2S,4S)-4-Hydroxy-2,3,4,5-tetrahydrodipicolinate. Reaction R10147 (dapA), as in step 3 of module M00527.
4) (2S,4S)-4-Hydroxy-2,3,4,5-tetrahydrodipicolinate <=> 2,3,4,5-Tetrahydrodipicolinate. Reaction R04198 (dapB), as in step 4 of module M00527. Alternatively: Reaction R04199 (dapB), as in step 4 of module M00527.
5) 2,3,4,5-Tetrahydrodipicolinate <=> N-Succinyl-2-L-amino-6-oxoheptanedioate. Reaction R04365. No gene is listed for this step.
6) N-Succinyl-2-L-amino-6-oxoheptanedioate <=> N-Succinyl-LL-2,6-diaminoheptanedioate. N-Succinyl-LL-2,6-diaminoheptanedioate + 2-Oxoglutarate <=> N-Succinyl-2-L-amino-6-oxoheptanedioate + L-Glutamate (R04475, EC 2.6.1.17). Catalysed by acetylornithine/N-succinyldiaminopimelate aminotransferase: dapC, argD.
7) N-Succinyl-LL-2,6-diaminoheptanedioate <=> LL-2,6-Diaminoheptanedioate. N-Succinyl-LL-2,6-diaminoheptanedioate + H2O <=> Succinate + LL-2,6-Diaminoheptanedioate (R02734, EC 3.5.1.18). Catalysed by succinyl-diaminopimelate desuccinylase: BBR47_17630, BBR47_25710, ytjP (BBR47_43670).
8) LL-2,6-Diaminoheptanedioate <=> meso-2,6-Diaminoheptanedioate. Reaction R02735 (BBR47_28630, dapF), as in step 6 of module M00527.
9) meso-2,6-Diaminoheptanedioate <=> L-Lysine. Reaction R00451 (lysA, BBR47_42450), as in step 7 of module M00527.

Catechol meta-cleavage, catechol => acetyl-CoA / 4-methylcatechol => propanoyl-CoA (module M00569, partly present):
1) Catechol <=> 2-Hydroxymuconate semialdehyde. Reaction R00816. No gene is listed for this step.
2) 2-Hydroxymuconate semialdehyde <=> 2-Hydroxymuconate. 2-Hydroxymuconate semialdehyde + NAD+ + H2O <=> 2-Hydroxymuconate + NADH + H+ (R02762, EC 1.2.1.85). Catalysed by aminomuconate-semialdehyde/2-hydroxymuconate-6-semialdehyde dehydrogenase: dhaS (BBR47_29750).
3) 2-Hydroxymuconate <=> gamma-Oxalocrotonate (R03966, EC 5.3.2.6). Catalysed by 4-oxalocrotonate tautomerase: pptA (BBR47_19320).
4) gamma-Oxalocrotonate <=> 2-Hydroxy-2,4-pentadienoate. gamma-Oxalocrotonate <=> 2-Hydroxy-2,4-pentadienoate + CO2 (R02602, EC 4.1.1.77). Catalysed by 2-oxo-3-hexenedioate decarboxylase: BBR47_29790.
5) 2-Hydroxy-2,4-pentadienoate <=> 4-Hydroxy-2-oxopentanoate. 2-Hydroxy-2,4-pentadienoate + H2O <=> 4-Hydroxy-2-oxopentanoate (R02601, EC 4.2.1.80). Catalysed by 2-keto-4-pentenoate hydratase: BBR47_29760.
6) 4-Hydroxy-2-oxopentanoate <=> Pyruvate + Acetaldehyde. Acetaldehyde + Pyruvate <=> 4-Hydroxy-2-oxopentanoate (R00750, EC 4.1.3.39). Catalysed by 4-hydroxy 2-oxovalerate aldolase: BBR47_29780.
7) Acetaldehyde <=> Acetyl-CoA. Acetaldehyde + CoA + NAD+ <=> Acetyl-CoA + NADH + H+ (R00228, EC 1.2.1.10). Catalysed by acetaldehyde dehydrogenase (acetylating): BBR47_56250; acetaldehyde dehydrogenase: BBR47_29770.
8) New starting compound: 4-Methylcatechol <=> 2-Hydroxy-5-methyl-cis,cis-muconic semialdehyde. Reaction R05295. No gene is listed for this step.
9) 2-Hydroxy-5-methyl-cis,cis-muconic semialdehyde <=> 2-Hydroxy-5-methyl-cis,cis-muconate. 2-Hydroxy-5-methyl-cis,cis-muconic semialdehyde + NAD+ + H2O <=> 2-Hydroxy-5-methyl-cis,cis-muconate + NADH + H+ (R05353, EC 1.2.1.85). Catalysed by aminomuconate-semialdehyde/2-hydroxymuconate-6-semialdehyde dehydrogenase: dhaS.
10) 2-Hydroxy-5-methyl-cis,cis-muconate <=> 2-Oxo-5-methyl-cis-muconate (R05389, EC 5.3.2.6). Catalysed by 4-oxalocrotonate tautomerase: pptA.
11) 2-Oxo-5-methyl-cis-muconate <=> 2-Hydroxy-cis-hex-2,4-dienoate. 2-Oxo-5-methyl-cis-muconate <=> 2-Hydroxy-cis-hex-2,4-dienoate + CO2 (R05374, EC 4.1.1.77). Catalysed by 2-oxo-3-hexenedioate decarboxylase: BBR47_29790.
12) 2-Hydroxy-cis-hex-2,4-dienoate <=> 4-Hydroxy-2-oxohexanoic acid. Reaction R05864. No gene is listed for this step.
13) 4-Hydroxy-2-oxohexanoic acid <=> Pyruvate + Propanal. Reaction R05298. No gene is listed for this step.
14) Propanal <=> Propanoyl-CoA. Reaction R09097. No gene is listed for this step.

Riboflavin biosynthesis, plants and bacteria, GTP => riboflavin/FMN/FAD (module M00125, partly present):
1) GTP <=> 2,5-Diamino-6-(5-phospho-D-ribosylamino)pyrimidin-4(3H)-one. GTP + 4 H2O <=> Formate + 2,5-Diamino-6-(5-phospho-D-ribosylamino)pyrimidin-4(3H)-one + 2 Orthophosphate (R00425, EC 3.5.4.25). Catalysed by 3,4-dihydroxy 2-butanone 4-phosphate synthase / GTP cyclohydrolase II: ribA (BBR47_48120).
2) 2,5-Diamino-6-(5-phospho-D-ribosylamino)pyrimidin-4(3H)-one <=> 5-Amino-6-(5'-phosphoribosylamino)uracil. 2,5-Diamino-6-(5-phospho-D-ribosylamino)pyrimidin-4(3H)-one + H2O <=> 5-Amino-6-(5'-phosphoribosylamino)uracil + Ammonia (R03459, EC 3.5.4.26). Catalysed by diaminohydroxyphosphoribosylaminopyrimidine deaminase / 5-amino-6-(5-phosphoribosylamino)uracil reductase: ribD (BBR47_48140).
3) 5-Amino-6-(5'-phosphoribosylamino)uracil <=> 5-Amino-6-(5'-phospho-D-ribitylamino)uracil. 5-Amino-6-(5'-phospho-D-ribitylamino)uracil + NADP+ <=> 5-Amino-6-(5'-phosphoribosylamino)uracil + NADPH + H+ (R03458, EC 1.1.1.193). Catalysed by diaminohydroxyphosphoribosylaminopyrimidine deaminase / 5-amino-6-(5-phosphoribosylamino)uracil reductase: ribD.
4) 5-Amino-6-(5'-phospho-D-ribitylamino)uracil <=> 5-Amino-6-(1-D-ribitylamino)uracil. Reaction R07280. No gene is listed for this step.
5) New starting compound: D-Ribulose 5-phosphate <=> L-3,4-Dihydroxybutan-2-one 4-phosphate. D-Ribulose 5-phosphate <=> L-3,4-Dihydroxybutan-2-one 4-phosphate + Formate (R07281, EC 4.1.99.12). Catalysed by 3,4-dihydroxy 2-butanone 4-phosphate synthase / GTP cyclohydrolase II: ribA.
6) 5-Amino-6-(1-D-ribitylamino)uracil + L-3,4-Dihydroxybutan-2-one 4-phosphate <=> 6,7-Dimethyl-8-(D-ribityl)lumazine. 5-Amino-6-(1-D-ribitylamino)uracil + L-3,4-Dihydroxybutan-2-one 4-phosphate <=> 6,7-Dimethyl-8-(D-ribityl)lumazine + 2 H2O + Orthophosphate (R04457, EC 2.5.1.78). Catalysed by 6,7-dimethyl-8-ribityllumazine synthase: ribH (BBR47_48110).
7) 6,7-Dimethyl-8-(D-ribityl)lumazine <=> Riboflavin. 2 6,7-Dimethyl-8-(D-ribityl)lumazine <=> Riboflavin + 5-Amino-6-(1-D-ribitylamino)uracil (R00066, EC 2.5.1.9). Catalysed by riboflavin synthase: ribE (BBR47_48130).
8) Riboflavin <=> FMN. ATP + Riboflavin <=> ADP + FMN (R00549, EC 2.7.1.26). Catalysed by riboflavin kinase / FMN adenylyltransferase: ribC (BBR47_34280).
9) FMN <=> FAD. ATP + FMN <=> Diphosphate + FAD (R00161, EC 2.7.7.2). Catalysed by riboflavin kinase / FMN adenylyltransferase: ribC.

Thiamine biosynthesis, prokaryotes, AIR (+ DXP/glycine) => TMP/TPP (module M00895, partly present):
1) Sulfur-carrier protein <=> Adenylyl-[sulfur-carrier protein]. Reaction R07459. No gene is listed for this step.
2) Adenylyl-[sulfur-carrier protein] <=> Thiocarboxy-[sulfur-carrier protein]. [Enzyme]-S-sulfanylcysteine + Adenylyl-[sulfur-carrier protein] + Reduced acceptor <=> AMP + Thiocarboxy-[sulfur-carrier protein] + [Enzyme]-cysteine + Acceptor (R07461, EC 2.8.1.4). Catalysed by tRNA uracil 4-sulfurtransferase: thiI (BBR47_41140).
3) New starting compound: Glycine <=> Iminoglycine. Glycine + Oxygen <=> Iminoglycine + Hydrogen peroxide (R07463, EC 1.4.3.19). Catalysed by glycine oxidase: thiO (BBR47_08930), BBR47_28660.
4) 1-Deoxy-D-xylulose 5-phosphate + Iminoglycine + Thiocarboxy-[sulfur-carrier protein] <=> 2-[(2R,5Z)-2-Carboxy-4-methylthiazol-5(2H)-ylidene]ethyl phosphate. 1-Deoxy-D-xylulose 5-phosphate + Iminoglycine + Thiocarboxy-[sulfur-carrier protein] <=> 2-[(2R,5Z)-2-Carboxy-4-methylthiazol-5(2H)-ylidene]ethyl phosphate + Sulfur-carrier protein + 2 H2O (R10247, EC 2.8.1.10). Catalysed by thiazole synthase: thiG (BBR47_31030).
5) 2-[(2R,5Z)-2-Carboxy-4-methylthiazol-5(2H)-ylidene]ethyl phosphate <=> 2-(2-Carboxy-4-methylthiazol-5-yl)ethyl phosphate (R09977, EC 5.3.99.10). Catalysed by thiazole tautomerase (transcriptional regulator TenI): tenI (BBR47_32230).
6) New starting compound: Aminoimidazole ribotide <=> 4-Amino-2-methyl-5-(phosphooxymethyl)pyrimidine. Aminoimidazole ribotide + S-Adenosyl-L-methionine <=> 4-Amino-2-methyl-5-(phosphooxymethyl)pyrimidine + 5'-Deoxyadenosine + L-Methionine + Formate + CO (R03472, EC 4.1.99.17). Catalysed by phosphomethylpyrimidine synthase: thiC (BBR47_36440).
7) 4-Amino-2-methyl-5-(phosphooxymethyl)pyrimidine <=> 4-Amino-5-hydroxymethyl-2-methylpyrimidine diphosphate. Reaction R04509 (thiD), as in step 3 of module M00899.
8) 4-Amino-5-hydroxymethyl-2-methylpyrimidine diphosphate + 2-(2-Carboxy-4-methylthiazol-5-yl)ethyl phosphate <=> Thiamin monophosphate. 4-Amino-5-hydroxymethyl-2-methylpyrimidine diphosphate + 2-(2-Carboxy-4-methylthiazol-5-yl)ethyl phosphate <=> Thiamin monophosphate + Diphosphate + CO2 (R10712, EC 2.5.1.3). Catalysed by thiamine-phosphate pyrophosphorylase: thiE.
9) Thiamin monophosphate <=> Thiamin diphosphate. ATP + Thiamin monophosphate <=> ADP + Thiamin diphosphate (R00617, EC 2.7.4.16). Catalysed by thiamine-monophosphate kinase: thiL (BBR47_05110).

Phenylacetate degradation, phenylaxetate => acetyl-CoA/succinyl-CoA (module M00878, partly present):
1) Phenylacetic acid <=> Phenylacetyl-CoA. ATP + Phenylacetic acid + CoA <=> AMP + Diphosphate + Phenylacetyl-CoA (R02539, EC 6.2.1.30). Catalysed by phenylacetate-CoA ligase: paaK (BBR47_50030).
2) Phenylacetyl-CoA <=> 2-(1,2-Epoxy-1,2-dihydrophenyl)acetyl-CoA. Phenylacetyl-CoA + Oxygen + NADPH + H+ <=> 2-(1,2-Epoxy-1,2-dihydrophenyl)acetyl-CoA + H2O + NADP+ (R09838, EC 1.14.13.149). Catalysed by ring-1,2-phenylacetyl-CoA epoxidase subunit PaaA: paaA (BBR47_49880); ring-1,2-phenylacetyl-CoA epoxidase subunit PaaB: paaB (BBR47_49870); ring-1,2-phenylacetyl-CoA epoxidase subunit PaaC: paaC (BBR47_49860); ring-1,2-phenylacetyl-CoA epoxidase subunit PaaD: paaD (BBR47_49850).
3) 2-(1,2-Epoxy-1,2-dihydrophenyl)acetyl-CoA <=> 2-Oxepin-2(3H)-ylideneacetyl-CoA (R09837, EC 5.3.3.18). Catalysed by 2-(1,2-epoxy-1,2-dihydrophenyl)acetyl-CoA isomerase: BBR47_28540, BBR47_37400, paaG (BBR47_50010).
4) 2-Oxepin-2(3H)-ylideneacetyl-CoA <=> 3-Oxo-5,6-dehydrosuberyl-CoA semialdehyde. Reaction R09836. No gene is listed for this step.
5) 3-Oxo-5,6-dehydrosuberyl-CoA semialdehyde <=> 3-Oxo-5,6-dehydrosuberyl-CoA. Reaction R09820. No gene is listed for this step.
6) 3-Oxo-5,6-dehydrosuberyl-CoA <=> 5-Carboxy-2-pentenoyl-CoA. 3-Oxo-5,6-dehydrosuberyl-CoA + CoA <=> 5-Carboxy-2-pentenoyl-CoA + Acetyl-CoA (R09839, EC 2.3.1.223). Catalysed by 2-(1,2-epoxy-1,2-dihydrophenyl)acetyl-CoA isomerase: BBR47_28540, BBR47_37400, paaG.
7) 5-Carboxy-2-pentenoyl-CoA <=> (3S)-3-Hydroxyadipyl-CoA. 5-Carboxy-2-pentenoyl-CoA + H2O <=> (3S)-3-Hydroxyadipyl-CoA (R06942, EC 4.2.1.17). Catalysed by enoyl-CoA hydratase: paaF.
8) (3S)-3-Hydroxyadipyl-CoA <=> 3-Oxoadipyl-CoA. (3S)-3-Hydroxyadipyl-CoA + NAD+ <=> 3-Oxoadipyl-CoA + NADH + H+ (R06941, EC 1.1.1.157). Catalysed by 3-hydroxybutyryl-CoA dehydrogenase: BBR47_11730, BBR47_49990, paaH (BBR47_50000), mmgB (BBR47_54980).
9) 3-Oxoadipyl-CoA <=> Succinyl-CoA. Succinyl-CoA + Acetyl-CoA <=> CoA + 3-Oxoadipyl-CoA (R00829, EC 2.3.1.16). Catalysed by acetyl-CoA acyltransferase: fadA.

Cobalamin biosynthesis, aerobic, uroporphyrinogen III => precorrin 2 => cobyrinate a,c-diamide (module M00925, partly present):
1) Uroporphyrinogen III <=> Precorrin 2. Reaction R03194 (BBR47_12570, BBR47_42680), as in step 1 of module M00924.
2) Precorrin 2 <=> Precorrin 3A. S-Adenosyl-L-methionine + Precorrin 2 <=> S-Adenosyl-L-homocysteine + Precorrin 3A + H+ (R03948, EC 2.1.1.130). Catalysed by precorrin-2/cobalt-factor-2 C20-methyltransferase: cbiL.
3) Precorrin 3A <=> Precorrin 3B. Reaction R05217. No gene is listed for this step.
4) Precorrin 3B <=> Precorrin 4. Reaction R05180. No gene is listed for this step.
5) Precorrin 4 <=> Precorrin 5. S-Adenosyl-L-methionine + Precorrin 4 <=> S-Adenosyl-L-homocysteine + Precorrin 5 (R05181, EC 2.1.1.133). Catalysed by precorrin-4/cobalt-precorrin-4 C11-methyltransferase: cbiF.
6) Precorrin 5 <=> Precorrin 6X. Reaction R05219. No gene is listed for this step.
7) Precorrin 6X <=> Precorrin 6Y. Precorrin 6Y + NADP+ <=> Precorrin 6X + NADPH + H+ (R05150, EC 1.3.1.54). Catalysed by precorrin-6A/cobalt-precorrin-6A reductase: cbiJ.
8) Precorrin 6Y <=> Precorrin 8X. 2 S-Adenosyl-L-methionine + Precorrin 6Y <=> 2 S-Adenosyl-L-homocysteine + Precorrin 8X + CO2 (R05149, EC 2.1.1.132). Catalysed by precorrin-6B C5,15-methyltransferase / cobalt-precorrin-6B C5,C15-methyltransferase: cbiET.
9) Precorrin 8X <=> Hydrogenobyrinate (R05177, EC 5.4.99.61). Catalysed by precorrin-8X/cobalt-precorrin-8 methylmutase: cbiC.
10) Hydrogenobyrinate <=> Hydrogenobyrinate a,c diamide. Hydrogenobyrinate + 2 L-Glutamine + 2 ATP + 2 H2O <=> Hydrogenobyrinate a,c diamide + 2 Orthophosphate + 2 L-Glutamate + 2 ADP (R05224, EC 6.3.5.9). Catalysed by cobyrinic acid a,c-diamide synthase: cobB.
11) Hydrogenobyrinate a,c diamide <=> Cob(II)yrinate a,c diamide. Reaction R05227. No gene is listed for this step.

NAD biosynthesis, tryptophan => quinolinate => NAD (module M00912, partly present):
1) L-Tryptophan <=> L-Formylkynurenine. L-Tryptophan + Oxygen <=> L-Formylkynurenine (R00678, EC 1.13.11.11). Catalysed by tryptophan 2,3-dioxygenase: BBR47_27130.
2) L-Formylkynurenine <=> L-Kynurenine. L-Formylkynurenine + H2O <=> Formate + L-Kynurenine (R01959, EC 3.5.1.9). Catalysed by arylformamidase: BBR47_37580, BBR47_37610.
3) L-Kynurenine <=> 3-Hydroxy-L-kynurenine. Reaction R01960. No gene is listed for this step.
4) 3-Hydroxy-L-kynurenine <=> 3-Hydroxyanthranilate. 3-Hydroxy-L-kynurenine + H2O <=> 3-Hydroxyanthranilate + L-Alanine (R02668, EC 3.7.1.3). Catalysed by kynureninase: BBR47_16300.
5) 3-Hydroxyanthranilate <=> 2-Amino-3-carboxymuconate semialdehyde. 3-Hydroxyanthranilate + Oxygen <=> 2-Amino-3-carboxymuconate semialdehyde (R02665, EC 1.13.11.6). Catalysed by 3-hydroxyanthranilate 3,4-dioxygenase: BBR47_29720.
6) 2-Amino-3-carboxymuconate semialdehyde <=> Quinolinate. Quinolinate + H2O <=> 2-Amino-3-carboxymuconate semialdehyde (R04293). Non-enzymatic.
7) Quinolinate <=> Nicotinate D-ribonucleotide. Reaction R03348 (nadC), as in step 3 of module M00115.
8) Nicotinate D-ribonucleotide <=> Deamino-NAD+. Reaction R03005 (BBR47_11020, nadD, nadR), as in step 4 of module M00115.
9) Deamino-NAD+ <=> NAD+. Reaction R00189 (nadE), as in step 5 of module M00115.

Methylcitrate cycle (module M00982, partly present):
1) Oxaloacetate + Propanoyl-CoA <=> 2-Methylcitrate. 2-Methylcitrate + CoA <=> Propanoyl-CoA + Oxaloacetate + H2O (R00931, EC 2.3.3.5). Catalysed by 2-methylcitrate synthase: citZ.
2) 2-Methylcitrate <=> 2-Methyl-trans-aconitate. Reaction R11263. No gene is listed for this step.
3) 2-Methyl-trans-aconitate <=> (Z)-But-2-ene-1,2,3-tricarboxylate. Reaction R11264. No gene is listed for this step.
4) (Z)-But-2-ene-1,2,3-tricarboxylate <=> (2S,3R)-3-Hydroxybutane-1,2,3-tricarboxylate. (2S,3R)-3-Hydroxybutane-1,2,3-tricarboxylate <=> (Z)-But-2-ene-1,2,3-tricarboxylate + H2O (R04425, EC 4.2.1.99). Catalysed by aconitate hydratase A / 2-methylisocitrate dehydratase: acoN.
5) (2S,3R)-3-Hydroxybutane-1,2,3-tricarboxylate <=> Succinate. (2S,3R)-3-Hydroxybutane-1,2,3-tricarboxylate <=> Pyruvate + Succinate (R00409, EC 4.1.3.30). Catalysed by isocitrate/methylisocitrate lyase: aceA.
6) Succinate <=> Fumarate. Reaction R02164 (sdhA, sdhB, sdhC), as in step 8 of module M00009.
7) Fumarate <=> (S)-Malate. Reaction R01082 (fumA, fumC), as in step 9 of module M00009.
8) (S)-Malate <=> Oxaloacetate. Reaction R00342 (mdh), as in step 10 of module M00009. Alternatively: Reaction R00361 (mqo), as in step 10 of module M00009.

Tryptophan biosynthesis, chorismate => tryptophan (module M00023, partly present):
1) Chorismate <=> Anthranilate. Chorismate + Ammonia <=> Anthranilate + Pyruvate + H2O (R00985, EC 4.1.3.27). Catalysed by anthranilate synthase component I: trpE (BBR47_24730). Alternatively: Chorismate + L-Glutamine <=> Anthranilate + Pyruvate + L-Glutamate (R00986, EC 4.1.3.27). Catalysed by anthranilate synthase component I: trpE.
2) Anthranilate <=> N-(5-Phospho-D-ribosyl)anthranilate. N-(5-Phospho-D-ribosyl)anthranilate + Diphosphate <=> Anthranilate + 5-Phospho-alpha-D-ribose 1-diphosphate (R01073, EC 2.4.2.18). Catalysed by anthranilate phosphoribosyltransferase: trpD (BBR47_24740).
3) N-(5-Phospho-D-ribosyl)anthranilate <=> 1-(2-Carboxyphenylamino)-1-deoxy-D-ribulose 5-phosphate (R03509, EC 5.3.1.24). Catalysed by phosphoribosylanthranilate isomerase: trpF (BBR47_24760).
4) 1-(2-Carboxyphenylamino)-1-deoxy-D-ribulose 5-phosphate <=> Indoleglycerol phosphate. 1-(2-Carboxyphenylamino)-1-deoxy-D-ribulose 5-phosphate <=> Indoleglycerol phosphate + CO2 + H2O (R03508, EC 4.1.1.48). Catalysed by indole-3-glycerol phosphate synthase: trpC (BBR47_24750).
5) Indoleglycerol phosphate <=> L-Tryptophan. L-Serine + Indoleglycerol phosphate <=> L-Tryptophan + D-Glyceraldehyde 3-phosphate + H2O (R02722, EC 4.2.1.20). Catalysed by tryptophan synthase alpha chain: trpA (BBR47_24780); tryptophan synthase beta chain: trpB (BBR47_24770).

De novo pyrimidine biosynthesis, glutamine (+ PRPP) => UMP (module M00051, partly present):
1) L-Glutamine <=> Carbamoyl phosphate. 2 ATP + L-Glutamine + HCO3- + H2O <=> 2 ADP + Orthophosphate + L-Glutamate + Carbamoyl phosphate (R00575, EC 6.3.5.5). Catalysed by carbamoyl-phosphate synthase large subunit: pyrAB (BBR47_37710), BBR47_42440, carB (BBR47_52990); carbamoyl-phosphate synthase small subunit: pyrAA (BBR47_37720), carA (BBR47_53000).
2) Carbamoyl phosphate <=> N-Carbamoyl-L-aspartate. Carbamoyl phosphate + L-Aspartate <=> Orthophosphate + N-Carbamoyl-L-aspartate (R01397, EC 2.1.3.2). Catalysed by aspartate carbamoyltransferase catalytic subunit: pyrB (BBR47_37740).
3) N-Carbamoyl-L-aspartate <=> (S)-Dihydroorotate. (S)-Dihydroorotate + H2O <=> N-Carbamoyl-L-aspartate (R01993, EC 3.5.2.3). Catalysed by dihydroorotase: BBR47_31700, pyrC (BBR47_37730).
4) (S)-Dihydroorotate <=> Orotate. (S)-Dihydroorotate + Quinone <=> Orotate + Hydroquinone (R01868, EC 1.3.5.2). Catalysed by dihydroorotate dehydrogenase: pyrD (BBR47_49350).
5) Orotate + 5-Phospho-alpha-D-ribose 1-diphosphate <=> Orotidine 5'-phosphate. Orotidine 5'-phosphate + Diphosphate <=> Orotate + 5-Phospho-alpha-D-ribose 1-diphosphate (R01870, EC 2.4.2.10). Catalysed by orotate phosphoribosyltransferase: pyrE (BBR47_37690).
6) Orotidine 5'-phosphate <=> UMP. Orotidine 5'-phosphate <=> UMP + CO2 (R00965, EC 4.1.1.23). Catalysed by orotidine-5'-phosphate decarboxylase: pyrF (BBR47_37700).

Leucine degradation, leucine => acetoacetate + acetyl-CoA (module M00036, partly present):
1) L-Leucine <=> 4-Methyl-2-oxopentanoate. L-Leucine + 2-Oxoglutarate <=> 4-Methyl-2-oxopentanoate + L-Glutamate (R01090, EC 2.6.1.42). Catalysed by branched-chain amino acid aminotransferase: ilvE.
